Path2Models BMID000000141117: Primary bile acid biosynthesis
Organism: Xanthomonas campestris pv. campestris (strain B100)
2 reactions and 1 gene.
The model assigns no subsystems; reactions are grouped by the KEGG pathway of their KEGG reaction, so a group may be only a fragment of its pathway. Arrows are two-way because the pipeline did not curate directions.

- glycocholate + H2O ⇌ glycine + cholate in the intracellular. Glycocholate amidohydrolase (EC 3.5.1.24), no gene assigned. KEGG R05835.
- diphosphate(3-) + AMP + choloyl-CoA ⇌ CoA + ATP + cholate in the intracellular. Cholate:CoA ligase (AMP-forming) (EC 6.2.1.7), encoded by MetaCyc_GHW4_2191_MONOMER. KEGG R02794.